Cardiolipin Biosynthesis CL(a-13:0/i-13:0/i-14:0/i-14:0) (SMP0045728, PW046634)

Organism: Homo sapiens
Category: Disease

Summary
Cardiolipin (CL) is an important component of the inner mitochondrial membrane where it constitutes about 20% of the total lipid composition. It is essential for the optimal function of numerous enzymes that are involved in mitochondrial energy metabolism. (Wikipedia) Cardiolipin biosynthesis occurs mainly in the mitochondria, but there also exists an alternative synthesis route for CDP-diacylglycerol that takes place in the endoplasmic reticulum. This second route may supplement this pathway. All membrane-localized enzymes are coloured dark green in the image. First, dihydroxyacetone phosphate (or glycerone phosphate) from glycolysis is used by the cytosolic enzyme glycerol-3-phosphate dehydrogenase [NAD(+)] to synthesize sn-glycerol 3-phosphate. Second, the mitochondrial outer membrane enzyme glycerol-3-phosphate acyltransferase esterifies an acyl-group to the sn-1 position of sn-glycerol 3-phosphate to form 1-acyl-sn-glycerol 3-phosphate (lysophosphatidic acid or LPA). Third, the enzyme 1-acyl-sn-glycerol-3-phosphate acyltransferase converts LPA into phosphatidic acid (PA or 1,2-diacyl-sn-glycerol 3-phosphate) by esterifying an acyl-group to the sn-2 position of the glycerol backbone. PA is then transferred to the inner mitochondrial membrane to continue cardiolipin synthesis. Fourth, magnesium-dependent phosphatidate cytidylyltransferase catalyzes the conversion of PA into CDP-diacylglycerol. Fifth, CDP-diacylglycerol--glycerol-3-phosphate 3-phosphatidyltransferase synthesizes phosphatidylglycerophosphate (PGP). Sixth, phosphatidylglycerophosphatase and protein-tyrosine phosphatase dephosphorylates PGP to form phosphatidylglycerol (PG). Last, cardiolipin synthase catalyzes the synthesis of cardiolipin by transferring a phosphatidyl group from a second CDP-diacylglycerol to PG. It requires a divalent metal cation cofactor. Newly synthesized cardiolipins undergo remodeling, a process carried out by the enzyme tafazzin. A mutated tafazzin gene disrupts this post-synthetic remodeling and causes Barth syndrome (BTHS), an X-linked human disease (PMID: 16973164). BTHS patients seem to lack acyl specificity and consequently, many potential cardiolipin species can exist (PMID: 16226238).

Proteins
Phosphatidate cytidylyltransferase 2 (CDS2, O95674); Cardiolipin synthase (CRLS1, Q9UJA2); CDP-diacylglycerol--glycerol-3-phosphate 3-phosphatidyltransferase, mitochondrial (PGS1, Q32NB8); Glycerol-3-phosphate acyltransferase 1, mitochondrial (GPAM, Q9HCL2); Glycerol-3-phosphate dehydrogenase [NAD(+)], cytoplasmic (GPD1, P21695); Phosphatidylglycerophosphatase and protein-tyrosine phosphatase 1 (PTPMT1, Q8WUK0); 1-acyl-sn-glycerol-3-phosphate acyltransferase epsilon (AGPAT5, Q9NUQ2)

Metabolites
Anteisotridecanoyl-CoA; CDP-DG(a-13:0/i-13:0); CDP-DG(i-14:0/i-14:0); CL(a-13:0/i-13:0/i-14:0/i-14:0); Coenzyme A; Cytidine monophosphate; Cytidine triphosphate; Dihydroxyacetone phosphate; Glycerol 3-phosphate; Hydrogen Ion; Isotridecanoyl-CoA; LPA(a-13:0/0:0); NAD; NADH; PA(a-13:0/i-13:0); PG(a-13:0/i-13:0); PGP(a-13:0/i-13:0); Phosphate; Pyrophosphate; Water

Reactions
1. NADH + Dihydroxyacetone phosphate + Hydrogen Ion => NAD + Glycerol 3-phosphate; catalyst: Glycerol-3-phosphate dehydrogenase [NAD(+)], cytoplasmic (GPD1)
2. Anteisotridecanoyl-CoA + Glycerol 3-phosphate => Coenzyme A + LPA(a-13:0/0:0); catalyst: Glycerol-3-phosphate acyltransferase 1, mitochondrial (GPAM)
3. LPA(a-13:0/0:0) + Isotridecanoyl-CoA => Coenzyme A + PA(a-13:0/i-13:0); catalyst: 1-acyl-sn-glycerol-3-phosphate acyltransferase epsilon (AGPAT5)
4. Cytidine triphosphate + PA(a-13:0/i-13:0) => CDP-DG(a-13:0/i-13:0) + Pyrophosphate; catalyst: Phosphatidate cytidylyltransferase 2 (CDS2); EC 2.7.7.41
5. CDP-DG(a-13:0/i-13:0) + Glycerol 3-phosphate => Cytidine monophosphate + PGP(a-13:0/i-13:0); catalyst: CDP-diacylglycerol--glycerol-3-phosphate 3-phosphatidyltransferase, mitochondrial (PGS1); EC 2.7.8.5
6. PGP(a-13:0/i-13:0) + Water => PG(a-13:0/i-13:0) + Phosphate; catalyst: Phosphatidylglycerophosphatase and protein-tyrosine phosphatase 1 (PTPMT1)
7. CDP-DG(i-14:0/i-14:0) + PG(a-13:0/i-13:0) => Cytidine monophosphate + CL(a-13:0/i-13:0/i-14:0/i-14:0); catalyst: Cardiolipin synthase (CRLS1)

Linked pathways
Glycolysis via Dihydroxyacetone phosphate

References
PMID 16678169, PMID 21173190, PMID 22409430, PMID 18238778, PMID 16460752, PMID 24549054, PMID 7772607, PMID 14702039, PMID 17974005